Methionine and cysteine metabolism in Lactobacillus delbrueckii subsp. bulgaricus ATCC 11842
Subsystem of AGORA 1.03 Lactobacillus delbrueckii subsp. bulgaricus ATCC 11842, a genome-scale metabolic model of Lactobacillus delbrueckii subsp. bulgaricus ATCC 11842. It holds 19 reactions and 20 genes.

1. O-Acetyl-L-homoserine acetate-lyase
   O-Acetyl-L-homoserine + Reduced thioredoxin + thiosulfate(2-) <-> acetate + H+ + L-homocysteine + Sulfite + Oxidized thioredoxin  (cytosol)
   Genes: 390333.10.peg.345

2. cysteine synthase (Thiosulfate)
   O-Acetyl-L-serine + Reduced thioredoxin + thiosulfate(2-) <-> acetate + L-cysteine + H+ + Sulfite + Oxidized thioredoxin  (cytosol)
   Genes: 390333.10.peg.1212 or 390333.10.peg.1339

3. Cysteine Desulfhydrase, EC 4.4.1.1, 4.4.1.28, 4.4.1.8
   L-cysteine + H2O -> Hydrogen sulfide + Ammonium + pyruvate  (cytosol)
   Genes: 390333.10.peg.1213

4. O-acetylhomoserine (thiol)-lyase, EC 2.5.1.49
   O-Acetyl-L-homoserine + Hydrogen sulfide -> acetate + H+ + L-homocysteine  (cytosol)
   Genes: 390333.10.peg.345

5. Adenosylhomocysteinase
   S-Adenosyl-L-homocysteine + H2O <-> Adenosine + L-homocysteine  (cytosol)
   Genes: 390333.10.peg.1545 or 390333.10.peg.227

6. Cystathionine Beta-Synthase, EC 4.2.1.22
   L-homocysteine + L-serine -> L-cystathionine + H2O  (cytosol)
   Genes: 390333.10.peg.1212

7. Cystathionine G-Lyase, EC 4.4.1.1
   L-cystathionine + H2O -> 2-Oxobutanoate + L-cysteine + Ammonium  (cytosol)
   Genes: 390333.10.peg.1213

8. O-succinylhomoserine lyase (elimination), reversible, EC 2.5.1.48, 4.2.99.9, 4.3.1
   H2O + O-Succinyl-L-homoserine <-> 2-Oxobutanoate + H+ + Ammonium + Succinate  (cytosol)
   Genes: 390333.10.peg.1315

9. O-succinylhomoserine lyase reversible
   L-cysteine + O-Succinyl-L-homoserine <-> L-cystathionine + H+ + Succinate  (cytosol)
   Genes: 390333.10.peg.1315

10. cystathionine b-lyase, EC 4.4.1.8
   L-cystathionine + H2O -> L-homocysteine + Ammonium + pyruvate  (cytosol)
   Genes: 390333.10.peg.1084

11. homocysteine S-methyltransferase, EC 2.1.1, 2.1.1.10
   S-Adenosyl-L-methionine + L-homocysteine -> S-Adenosyl-L-homocysteine + H+ + L-methionine  (cytosol)
   Genes: 390333.7.peg.236 or 390333.10.peg.282

12. S-adenosylhomocysteine nucleosidase reversible, EC 3.2.2.9
   S-Adenosyl-L-homocysteine + H2O <-> Adenine + S-Ribosyl-L-homocysteine  (cytosol)
   Genes: 390333.10.peg.706 and 390333.10.peg.706

13. S-ribosylhomocysteine cleavage enzyme, EC 4.4.1.21
   S-Ribosyl-L-homocysteine -> 4,5-dihydroxy-2,3-pentanedione + L-homocysteine  (cytosol)
   Genes: 390333.10.peg.93

14. Methionine Adenosyltransferase, EC 2.5.1.6
   ATP + H2O + L-methionine -> S-Adenosyl-L-methionine + phosphate + Diphosphate  (cytosol)
   Genes: 390333.10.peg.1450

15. O-Acetyl-L-homoserine succinate-lyase (adding cysteine), EC 2.5.1.48
   O-Acetyl-L-homoserine + L-cysteine -> acetate + L-cystathionine + H+  (cytosol)
   Genes: 390333.10.peg.1315

16. cysteine synthase, EC 2.5.1.47, 2.5.1.65
   O-Acetyl-L-serine + Hydrogen sulfide -> acetate + L-cysteine + H+  (cytosol)
   Genes: 390333.10.peg.1212 or 390333.10.peg.1339

17. O-succinylhomoserine lyase (H2S), irreversible, EC 2.5.1.-, 2.5.1.48
   Hydrogen sulfide + O-Succinyl-L-homoserine -> H+ + L-homocysteine + Succinate  (cytosol)
   Genes: 390333.10.peg.1315

18. homoserine O-succinyltransferase, EC 2.3.1.46
   L-homoserine + Succinyl-CoA -> CoA + O-Succinyl-L-homoserine  (cytosol)
   Genes: 390333.10.peg.1077 or 390333.10.peg.1338 or 390333.10.peg.94

19. Serine acetyltransferase (EC 2.3.1.30)
   Acetyl-CoA + L-serine -> O-Acetyl-L-serine + CoA  (cytosol)
   Genes: 390333.10.peg.1104 or 390333.10.peg.1105 or (390333.7.peg.1186 and 390333.7.peg.1187)